Fructose and mannose metabolism in Vibrio fluvialis 560
Subsystem of AGORA2 Vibrio fluvialis 560, a genome-scale metabolic model of Vibrio fluvialis 560, version 2.01. It holds 13 reactions and 15 genes.

- ATP + L-fucose -> ADP + L-Fucose 1-phosphate + H+ in the cytosol. Fucokinase (EC 2.7.1.52), encoded by g.244760.CDS.3745. MetaNetX MNXR99595.
- ATP + D-Mannose -> ADP + H+ + D-Mannose 6-phosphate in the cytosol. Hexokinase (D-Mannose:ATP) (EC 2.7.1.1, 2.7.1.7), no gene assigned. Rhea 11031; KEGG R01326; MetaNetX MNXR95795.
- D-Mannose 6-phosphate <-> D-Fructose 6-phosphate in the cytosol. Mannose-6-Phosphate Isomerase (EC 5.3.1.8), encoded by g.244760.CDS.3497 or g.244760.CDS.1442 or g.244760.CDS.4106. KEGG R01819; MetaNetX MNXR101382.
- D-Mannitol 1-phosphate + NAD+ <-> D-Fructose 6-phosphate + H+ + NADH in the cytosol. mannitol-1-phosphate 5-dehydrogenase (EC 1.1.1.17), encoded by ((g.244760.CDS.1958)) or ((g.244760.CDS.1958)). MetaNetX MNXR83262.
- NAD+ + D-Sorbitol 6-phosphate <-> D-Fructose 6-phosphate + H+ + NADH in the cytosol. sorbitol-6-phosphate dehydrogenase (EC 1.1.1.140), encoded by ((g.244760.CDS.987)) or ((g.244760.CDS.987)). MetaNetX MNXR84172.
- D-Mannose 1-phosphate <-> D-Mannose 6-phosphate in the cytosol. Phosphomannomutase (EC 5.4.2.8), encoded by g.244760.CDS.1105. Rhea 11143; KEGG R01818; MetaNetX MNXR101729.
- H2O + mannotriose (beta-1,4) <-> D-Galactose + Melibiose in the cytosol. Alpha-galactosidase (EC 3.2.1.22), encoded by g.244760.CDS.513. MetaNetX MNXR79744.
- D-Mannitol + NAD+ <-> D-Fructose + H+ + NADH in the cytosol. D-mannitol dehydrogenase (EC 1.1.1.67, 1.1.1.11), encoded by g.244760.CDS.2622. MetaNetX MNXR79224.
- ATP + D-Fructose -> ADP + D-Fructose 6-phosphate + H+ in the cytosol. Hexokinase (D-Fructose:ATP) (EC 2.7.1.1, 2.7.1.4), encoded by g.244760.CDS.129. KEGG R00867; MetaNetX MNXR100614.
- ATP + D-Fructose -> ADP + D-Fructose 1-phosphate + H+ in the cytosol. Ketohexokinase (EC 2.7.1.3), encoded by g.244760.CDS.721. Rhea 18148; KEGG R00866; MetaNetX MNXR100936.
- D-Fructose 1-phosphate <-> Dihydroxyacetone phosphate + D-Glyceraldehyde in the cytosol. D-Fructose 1-Phosphate D-Glyceraldehyde-3-Phosphate-Lyase (EC 4.1.2.13), encoded by g.244760.CDS.224. Rhea 30854; KEGG R02568; MetaNetX MNXR99460.
- ATP + D-Glyceraldehyde -> ADP + Glyceraldehyde 3-phosphate + H+ in the cytosol. Triokinase (EC 2.7.1.28), encoded by g.244760.CDS.3485 or g.244760.CDS.1043. KEGG R01059; MetaNetX MNXR104940.
- D-glucose <-> D-Fructose in the cytosol. xylose isomerase (EC 5.3.1.5), encoded by g.244760.CDS.1852. MetaNetX MNXR93649.